One subsystem of AGORA 1.03 Enterococcus hirae ATCC 9790, a genome-scale metabolic model of Enterococcus hirae ATCC 9790: 6 reactions and 9 genes.

- H2O + mannotriose (beta-1,4) <-> D-Galactose + Melibiose in the cytosol. Alpha-galactosidase (EC 3.2.1.22), encoded by g.27747.CDS.2389.
- H2O + Stachyose <-> D-Galactose + Raffinose in the cytosol. a-galactosidase (stachyose), encoded by g.27747.CDS.2389.
- H2O + Raffinose -> D-Galactose + Sucrose in the cytosol. Raffinose galactohydrolase (EC 3.2.1, 3.2.1.22), encoded by g.27747.CDS.2389.
- H2O + Sucrose -> D-Fructose + D-glucose in the cytosol. sucrose hydrolyzing enzyme (EC 2.4.1.10, 2.4.1.4, 2.4.1.9), encoded by g.27747.CDS.1780 or (g.27747.CDS.1146 or g.27747.CDS.1456) or (g.27747.CDS.1782 or g.27747.CDS.2122 or g.27747.CDS.2232 or g.27747.CDS.284).
- H2O + Raffinose -> D-Fructose + Melibiose in the cytosol. raffinose hydrolyzing enzyme (EC 3.2.1.26), encoded by g.27747.CDS.2071.
- H2O + Melibiose -> D-Galactose + D-glucose in the cytosol. a-galactosidase (melibiose) (EC 3.2.1.22), encoded by g.27747.CDS.2389.

Genes: g.27747.CDS.2389, g.27747.CDS.2071, g.27747.CDS.1780, g.27747.CDS.1146, g.27747.CDS.1456, g.27747.CDS.1782, g.27747.CDS.2122, g.27747.CDS.2232, g.27747.CDS.284

Subsystem: Plant polysaccharide degradation